RAW264_7_v3 (chebaleksandr/MACROPHAGE_BI_2018): Transport (part 2 of 3)
Organism: Mus musculus
476 reactions and 190 genes.

161. L-ascorbate transport via facilitated diffusion
   L-Ascorbate [extracellular] <=> L-Ascorbate [cytoplasm]

162. L-ascorbate transport via proton symport
   L-Ascorbate [extracellular] + Sodium [extracellular] <=> L-Ascorbate [cytoplasm] + Sodium [cytoplasm]
   Genes: (Slc23a2) or (Slc23a1) or (Slc23a2) or (Slc23a1)

163. V-type ATPase, H+ transporting, lysosomal, EC 3.6.3.14
   ATP [cytoplasm] + H2O [cytoplasm] + 3 H+ [cytoplasm] => ADP [cytoplasm] + 4 H+ [lysosome] + Phosphate [cytoplasm]
   Genes: (Atp6v0b and Atp6v0c-ps2 and Atp6v0a4 and Atp6v0e and Atp6v0d2 or Atp6v0b and Atp6v0c-ps2 and Atp6v0a4 and Atp6v0e and Atp6v0d1 or Atp6v0b and Atp6v0c-ps2 and Atp6v0e and Atp6v0a1 and Atp6v0d2 or Atp6v0b and Atp6v0c-ps2 and Atp6v0e and Atp6v0a1 and Atp6v0d1 or Atp6v0b and Atp6v0c-ps2 and Atp6v0e and Atp6v0a4 and Atp6v0d2 or Atp6v0b and Atp6v0c-ps2 and Atp6v0e and Tcirg1 and Atp6v0d1 or Atp6v0b and Atp6v0c-ps2 and Atp6v0e and Atp6v0d2 and Atp6v0a4 or Atp6v0b and Atp6v0c-ps2 and Atp6v0e and Atp6v0d1 and Atp6v0a2 or Atp6v0b and Atp6v0c-ps2 and Atp6v0e and Tcirg1 and Atp6v0d2 or Atp6v0b and Atp6v0c-ps2 and Atp6v0e and Atp6v0a4 and Atp6v0d1 or Atp6v0b and Atp6v0c-ps2 and Atp6v0e and Atp6v0d2 and Atp6v0a2 or Atp6v0b and Atp6v0c-ps2 and Atp6v0e and Atp6v0d1 and Atp6v0a4 or Atp6v0b and Atp6v0c-ps2 and Atp6v0e and Tcirg1 and Atp6v0d2 or Atp6v0b and Atp6v0c-ps2 and Atp6v0e and Tcirg1 and Atp6v0d1) and (Atp6v1d and Atp6v1f and Atp6v1g1 and Atp6v1e1 and Atp6v1c1 and Atp6v1a and Atp6v1h and Atp6v1b2 or Atp6v1d and Atp6v1f and Atp6v1g3 and Atp6v1b1 and Atp6v1e2 and Atp6v1h and Atp6v1c1 and Atp6v1a or Atp6v1d and Atp6v1h and Atp6v1f and Atp6v1g2 and Atp6v1c2 and Atp6v1b1 and Atp6v1a and Atp6v1e2 or Atp6v1d and Atp6v1f and Atp6v1c1 and Atp6v1g2 and Atp6v1a and Atp6v1h and Atp6v1e2 and Atp6v1b2 or Atp6v1d and Atp6v1g2 and Atp6v1f and Atp6v1b1 and Atp6v1h and Atp6v1e1 and Atp6v1a and Atp6v1c1 or Atp6v1d and Atp6v1h and Atp6v1g2 and Atp6v1f and Atp6v1e1 and Atp6v1c2 and Atp6v1b1 and Atp6v1a or Atp6v1d and Atp6v1h and Atp6v1f and Atp6v1g3 and Atp6v1e1 and Atp6v1c2 and Atp6v1a and Atp6v1b2 or Atp6v1d and Atp6v1f and Atp6v1e2 and Atp6v1g3 and Atp6v1h and Atp6v1c1 and Atp6v1a and Atp6v1b2 or Atp6v1d and Atp6v1f and Atp6v1g3 and Atp6v1c2 and Atp6v1e1 and Atp6v1a and Atp6v1h and Atp6v1b2 or Atp6v1d and Atp6v1f and Atp6v1g2 and Atp6v1b1 and Atp6v1h and Atp6v1e1 and Atp6v1c1 and Atp6v1a or Atp6v1d and Atp6v1g2 and Atp6v1f and Atp6v1b1 and Atp6v1a and Atp6v1h and Atp6v1e2 and Atp6v1c1 or Atp6v1d and Atp6v1h and Atp6v1f and Atp6v1c2 and Atp6v1b1 and Atp6v1a and Atp6v1g1 and Atp6v1e2 or Atp6v1d and Atp6v1h and Atp6v1g2 and Atp6v1f and Atp6v1c1 and Atp6v1b1 and Atp6v1a and Atp6v1e2 or Atp6v1d and Atp6v1g2 and Atp6v1f and Atp6v1h and Atp6v1e1 and Atp6v1a and Atp6v1b2 and Atp6v1c1 or Atp6v1d and Atp6v1f and Atp6v1c2 and Atp6v1b1 and Atp6v1e2 and Atp6v1g3 and Atp6v1h and Atp6v1a or Atp6v1d and Atp6v1h and Atp6v1g2 and Atp6v1f and Atp6v1b1 and Atp6v1a and Atp6v1e2 and Atp6v1c1 or Atp6v1d and Atp6v1f and Atp6v1c2 and Atp6v1g3 and Atp6v1h and Atp6v1e1 and Atp6v1a and Atp6v1b2 or Atp6v1d and Atp6v1f and Atp6v1g2 and Atp6v1e1 and Atp6v1a and Atp6v1h and Atp6v1b2 and Atp6v1c1 or Atp6v1d and Atp6v1f and Atp6v1c2 and Atp6v1b1 and Atp6v1g3 and Atp6v1e1 and Atp6v1a and Atp6v1h or Atp6v1d and Atp6v1f and Atp6v1g3 and Atp6v1a and Atp6v1h and Atp6v1e2 and Atp6v1c1 and Atp6v1b2 or Atp6v1d and Atp6v1f and Atp6v1g2 and Atp6v1c2 and Atp6v1b1 and Atp6v1e2 and Atp6v1h and Atp6v1a or Atp6v1d and Atp6v1g2 and Atp6v1f and Atp6v1c2 and Atp6v1a and Atp6v1h and Atp6v1e2 and Atp6v1b2 or Atp6v1d and Atp6v1f and Atp6v1g2 and Atp6v1a and Atp6v1h and Atp6v1e2 and Atp6v1c1 and Atp6v1b2 or Atp6v1d and Atp6v1f and Atp6v1g3 and Atp6v1c1 and Atp6v1b1 and Atp6v1a and Atp6v1h and Atp6v1e2 or Atp6v1d and Atp6v1f and Atp6v1b1 and Atp6v1e2 and Atp6v1g3 and Atp6v1h and Atp6v1c1 and Atp6v1a or Atp6v1d and Atp6v1g2 and Atp6v1f and Atp6v1c2 and Atp6v1h and Atp6v1e1 and Atp6v1a and Atp6v1b2 or Atp6v1d and Atp6v1h and Atp6v1f and Atp6v1g3 and Atp6v1e1 and Atp6v1b1 and Atp6v1a and Atp6v1c1 or Atp6v1d and Atp6v1f and Atp6v1h and Atp6v1g3 and Atp6v1c2 and Atp6v1b1 and Atp6v1e2 and Atp6v1a or Atp6v1d and Atp6v1f and Atp6v1g3 and Atp6v1c2 and Atp6v1b1 and Atp6v1e1 and Atp6v1a and Atp6v1h or Atp6v1d and Atp6v1f and Atp6v1e1 and Atp6v1a and Atp6v1h and Atp6v1g1 and Atp6v1c1 and Atp6v1b2 or Atp6v1d and Atp6v1f and Atp6v1b1 and Atp6v1e2 and Atp6v1g3 and Atp6v1h and Atp6v1a and Atp6v1c1 or Atp6v1d and Atp6v1f and Atp6v1g2 and Atp6v1b1 and Atp6v1e2 and Atp6v1h and Atp6v1c1 and Atp6v1a or Atp6v1d and Atp6v1h and Atp6v1f and Atp6v1g3 and Atp6v1e1 and Atp6v1c1 and Atp6v1a and Atp6v1b2 or Atp6v1d and Atp6v1h and Atp6v1f and Atp6v1c1 and Atp6v1a and Atp6v1g1 and Atp6v1e2 and Atp6v1b2 or Atp6v1d and Atp6v1f and Atp6v1g2 and Atp6v1b1 and Atp6v1a and Atp6v1h and Atp6v1e2 and Atp6v1c1 or Atp6v1d and Atp6v1h and Atp6v1f and Atp6v1g3 and Atp6v1a and Atp6v1e2 and Atp6v1c1 and Atp6v1b2 or Atp6v1d and Atp6v1h and Atp6v1f and Atp6v1e1 and Atp6v1g2 and Atp6v1c2 and Atp6v1a and Atp6v1b2 or Atp6v1d and Atp6v1f and Atp6v1g3 and Atp6v1h and Atp6v1e1 and Atp6v1c1 and Atp6v1a and Atp6v1b2 or Atp6v1d and Atp6v1h and Atp6v1f and Atp6v1e1 and Atp6v1b1 and Atp6v1a and Atp6v1g3 and Atp6v1c1 or Atp6v1d and Atp6v1h and Atp6v1f and Atp6v1b1 and Atp6v1g2 and Atp6v1e2 and Atp6v1a and Atp6v1c1 or Atp6v1d and Atp6v1g2 and Atp6v1f and Atp6v1c2 and Atp6v1b1 and Atp6v1h and Atp6v1e1 and Atp6v1a or Atp6v1d and Atp6v1f and Atp6v1g2 and Atp6v1b1 and Atp6v1e1 and Atp6v1a and Atp6v1h and Atp6v1c1 or Atp6v1d and Atp6v1g2 and Atp6v1f and Atp6v1c2 and Atp6v1b1 and Atp6v1e2 and Atp6v1h and Atp6v1a or Atp6v1d and Atp6v1f and Atp6v1g3 and Atp6v1b1 and Atp6v1e1 and Atp6v1a and Atp6v1h and Atp6v1c1 or Atp6v1d and Atp6v1f and Atp6v1g3 and Atp6v1b1 and Atp6v1e2 and Atp6v1h and Atp6v1a and Atp6v1c1 or Atp6v1d and Atp6v1f and Atp6v1e1 and Atp6v1b1 and Atp6v1a and Atp6v1h and Atp6v1g1 and Atp6v1c1 or Atp6v1d and Atp6v1h and Atp6v1f and Atp6v1e1 and Atp6v1g2 and Atp6v1a and Atp6v1c1 and Atp6v1b2 or Atp6v1d and Atp6v1f and Atp6v1g3 and Atp6v1e1 and Atp6v1c1 and Atp6v1a and Atp6v1h and Atp6v1b2 or Atp6v1d and Atp6v1h and Atp6v1f and Atp6v1e1 and Atp6v1c1 and Atp6v1a and Atp6v1g1 and Atp6v1b2 or Atp6v1d and Atp6v1f and Atp6v1g3 and Atp6v1c2 and Atp6v1e2 and Atp6v1h and Atp6v1a and Atp6v1b2 or Atp6v1d and Atp6v1f and Atp6v1g3 and Atp6v1c2 and Atp6v1h and Atp6v1e1 and Atp6v1a and Atp6v1b2 or Atp6v1d and Atp6v1f and Atp6v1c2 and Atp6v1b1 and Atp6v1g3 and Atp6v1h and Atp6v1e1 and Atp6v1a or Atp6v1d and Atp6v1f and Atp6v1c2 and Atp6v1b1 and Atp6v1a and Atp6v1h and Atp6v1g1 and Atp6v1e2 or Atp6v1d and Atp6v1h and Atp6v1g2 and Atp6v1f and Atp6v1a and Atp6v1e2 and Atp6v1c1 and Atp6v1b2 or Atp6v1d and Atp6v1h and Atp6v1f and Atp6v1g3 and Atp6v1e1 and Atp6v1a and Atp6v1c1 and Atp6v1b2 or Atp6v1d and Atp6v1h and Atp6v1f and Atp6v1e1 and Atp6v1c1 and Atp6v1g2 and Atp6v1a and Atp6v1b2 or Atp6v1d and Atp6v1f and Atp6v1g2 and Atp6v1c2 and Atp6v1h and Atp6v1e1 and Atp6v1a and Atp6v1b2 or Atp6v1d and Atp6v1f and Atp6v1c1 and Atp6v1a and Atp6v1h and Atp6v1g1 and Atp6v1e2 and Atp6v1b2 or Atp6v1d and Atp6v1h and Atp6v1f and Atp6v1e1 and Atp6v1b1 and Atp6v1a and Atp6v1g1 and Atp6v1c1 or Atp6v1d and Atp6v1f and Atp6v1c2 and Atp6v1a and Atp6v1h and Atp6v1g1 and Atp6v1e2 and Atp6v1b2 or Atp6v1d and Atp6v1g2 and Atp6v1f and Atp6v1a and Atp6v1h and Atp6v1e2 and Atp6v1c1 and Atp6v1b2 or Atp6v1d and Atp6v1f and Atp6v1b1 and Atp6v1g3 and Atp6v1e1 and Atp6v1c1 and Atp6v1a and Atp6v1h or Atp6v1d and Atp6v1f and Atp6v1g2 and Atp6v1c2 and Atp6v1a and Atp6v1h and Atp6v1e2 and Atp6v1b2 or Atp6v1d and Atp6v1h and Atp6v1f and Atp6v1c1 and Atp6v1b1 and Atp6v1a and Atp6v1g1 and Atp6v1e2 or Atp6v1d and Atp6v1f and Atp6v1g3 and Atp6v1h and Atp6v1e1 and Atp6v1c1 and Atp6v1a and Atp6v1b2 or Atp6v1d and Atp6v1f and Atp6v1c1 and Atp6v1a and Atp6v1h and Atp6v1e2 and Atp6v1g3 and Atp6v1b2 or Atp6v1d and Atp6v1f and Atp6v1g2 and Atp6v1c2 and Atp6v1b1 and Atp6v1h and Atp6v1e1 and Atp6v1a or Atp6v1d and Atp6v1g2 and Atp6v1f and Atp6v1h and Atp6v1e1 and Atp6v1c1 and Atp6v1a and Atp6v1b2 or Atp6v1d and Atp6v1f and Atp6v1g3 and Atp6v1c1 and Atp6v1a and Atp6v1h and Atp6v1e2 and Atp6v1b2 or Atp6v1d and Atp6v1f and Atp6v1b1 and Atp6v1g3 and Atp6v1e1 and Atp6v1a and Atp6v1h and Atp6v1c1 or Atp6v1d and Atp6v1f and Atp6v1a and Atp6v1h and Atp6v1e2 and Atp6v1g3 and Atp6v1c1 and Atp6v1b2 or Atp6v1d and Atp6v1f and Atp6v1b1 and Atp6v1g1 and Atp6v1e2 and Atp6v1h and Atp6v1c1 and Atp6v1a or Atp6v1d and Atp6v1h and Atp6v1f and Atp6v1c2 and Atp6v1b1 and Atp6v1a and Atp6v1e2 and Atp6v1g3 or Atp6v1d and Atp6v1h and Atp6v1f and Atp6v1c1 and Atp6v1a and Atp6v1e2 and Atp6v1g3 and Atp6v1b2 or Atp6v1d and Atp6v1h and Atp6v1f and Atp6v1e1 and Atp6v1a and Atp6v1g1 and Atp6v1c1 and Atp6v1b2 or Atp6v1d and Atp6v1g2 and Atp6v1f and Atp6v1e1 and Atp6v1a and Atp6v1h and Atp6v1b2 and Atp6v1c1 or Atp6v1d and Atp6v1g2 and Atp6v1f and Atp6v1h and Atp6v1c2 and Atp6v1a and Atp6v1e2 and Atp6v1b2 or Atp6v1d and Atp6v1f and Atp6v1g3 and Atp6v1b1 and Atp6v1h and Atp6v1e1 and Atp6v1c1 and Atp6v1a or Atp6v1d and Atp6v1f and Atp6v1c2 and Atp6v1g1 and Atp6v1h and Atp6v1e1 and Atp6v1a and Atp6v1b2 or Atp6v1d and Atp6v1f and Atp6v1c2 and Atp6v1b1 and Atp6v1g1 and Atp6v1h and Atp6v1e1 and Atp6v1a or Atp6v1d and Atp6v1f and Atp6v1e1 and Atp6v1c1 and Atp6v1b1 and Atp6v1a and Atp6v1h and Atp6v1g1 or Atp6v1d and Atp6v1h and Atp6v1g2 and Atp6v1f and Atp6v1c1 and Atp6v1a and Atp6v1e2 and Atp6v1b2 or Atp6v1d and Atp6v1f and Atp6v1b1 and Atp6v1g2 and Atp6v1e1 and Atp6v1c1 and Atp6v1a and Atp6v1h or Atp6v1d and Atp6v1f and Atp6v1c2 and Atp6v1e2 and Atp6v1g3 and Atp6v1h and Atp6v1a and Atp6v1b2 or Atp6v1d and Atp6v1f and Atp6v1g3 and Atp6v1h and Atp6v1e1 and Atp6v1a and Atp6v1b2 and Atp6v1c1 or Atp6v1d and Atp6v1h and Atp6v1f and Atp6v1g3 and Atp6v1c1 and Atp6v1b1 and Atp6v1a and Atp6v1e2 or Atp6v1d and Atp6v1h and Atp6v1f and Atp6v1e1 and Atp6v1c2 and Atp6v1a and Atp6v1g3 and Atp6v1b2 or Atp6v1d and Atp6v1h and Atp6v1f and Atp6v1g3 and Atp6v1b1 and Atp6v1a and Atp6v1e2 and Atp6v1c1 or Atp6v1d and Atp6v1f and Atp6v1e1 and Atp6v1c2 and Atp6v1a and Atp6v1h and Atp6v1g1 and Atp6v1b2 or Atp6v1d and Atp6v1g2 and Atp6v1f and Atp6v1h and Atp6v1c1 and Atp6v1b1 and Atp6v1a and Atp6v1e2 or Atp6v1d and Atp6v1f and Atp6v1b1 and Atp6v1g3 and Atp6v1h and Atp6v1e1 and Atp6v1a and Atp6v1c1 or Atp6v1d and Atp6v1f and Atp6v1g2 and Atp6v1e2 and Atp6v1h and Atp6v1c1 and Atp6v1a and Atp6v1b2 or Atp6v1d and Atp6v1h and Atp6v1f and Atp6v1g2 and Atp6v1c2 and Atp6v1a and Atp6v1e2 and Atp6v1b2 or Atp6v1d and Atp6v1h and Atp6v1f and Atp6v1e1 and Atp6v1c2 and Atp6v1b1 and Atp6v1a and Atp6v1g1 or Atp6v1d and Atp6v1f and Atp6v1g2 and Atp6v1c2 and Atp6v1e2 and Atp6v1h and Atp6v1a and Atp6v1b2 or Atp6v1d and Atp6v1h and Atp6v1g2 and Atp6v1f and Atp6v1e1 and Atp6v1a and Atp6v1c1 and Atp6v1b2 or Atp6v1d and Atp6v1h and Atp6v1g2 and Atp6v1f and Atp6v1e1 and Atp6v1b1 and Atp6v1a and Atp6v1c1 or Atp6v1d and Atp6v1f and Atp6v1g2 and Atp6v1b1 and Atp6v1h and Atp6v1e1 and Atp6v1a and Atp6v1c1 or Atp6v1d and Atp6v1f and Atp6v1g3 and Atp6v1b1 and Atp6v1a and Atp6v1h and Atp6v1e2 and Atp6v1c1 or Atp6v1d and Atp6v1h and Atp6v1f and Atp6v1g3 and Atp6v1e1 and Atp6v1c2 and Atp6v1b1 and Atp6v1a or Atp6v1d and Atp6v1g2 and Atp6v1f and Atp6v1c1 and Atp6v1a and Atp6v1h and Atp6v1e2 and Atp6v1b2 or Atp6v1d and Atp6v1f and Atp6v1g3 and Atp6v1c2 and Atp6v1b1 and Atp6v1e2 and Atp6v1h and Atp6v1a or Atp6v1d and Atp6v1f and Atp6v1g2 and Atp6v1c2 and Atp6v1b1 and Atp6v1e1 and Atp6v1a and Atp6v1h or Atp6v1d and Atp6v1g2 and Atp6v1f and Atp6v1c2 and Atp6v1e1 and Atp6v1a and Atp6v1h and Atp6v1b2 or Atp6v1d and Atp6v1f and Atp6v1g1 and Atp6v1e2 and Atp6v1h and Atp6v1c1 and Atp6v1a and Atp6v1b2 or Atp6v1d and Atp6v1f and Atp6v1g3 and Atp6v1e2 and Atp6v1h and Atp6v1a and Atp6v1b2 and Atp6v1c1 or Atp6v1d and Atp6v1f and Atp6v1a and Atp6v1h and Atp6v1g1 and Atp6v1e2 and Atp6v1c1 and Atp6v1b2 or Atp6v1d and Atp6v1f and Atp6v1g3 and Atp6v1c2 and Atp6v1b1 and Atp6v1a and Atp6v1h and Atp6v1e2 or Atp6v1d and Atp6v1f and Atp6v1g3 and Atp6v1h and Atp6v1e1 and Atp6v1a and Atp6v1b2 and Atp6v1c1 or Atp6v1d and Atp6v1h and Atp6v1f and Atp6v1g3 and Atp6v1e1 and Atp6v1c1 and Atp6v1b1 and Atp6v1a or Atp6v1d and Atp6v1f and Atp6v1g3 and Atp6v1c2 and Atp6v1b1 and Atp6v1h and Atp6v1e1 and Atp6v1a or Atp6v1d and Atp6v1h and Atp6v1g2 and Atp6v1f and Atp6v1c2 and Atp6v1b1 and Atp6v1a and Atp6v1e2 or Atp6v1d and Atp6v1h and Atp6v1f and Atp6v1c2 and Atp6v1a and Atp6v1g1 and Atp6v1e2 and Atp6v1b2 or Atp6v1d and Atp6v1f and Atp6v1h and Atp6v1g3 and Atp6v1e1 and Atp6v1a and Atp6v1b1 and Atp6v1c1 or Atp6v1d and Atp6v1f and Atp6v1g2 and Atp6v1e1 and Atp6v1c1 and Atp6v1a and Atp6v1h and Atp6v1b2 or Atp6v1d and Atp6v1f and Atp6v1g2 and Atp6v1e2 and Atp6v1h and Atp6v1a and Atp6v1b2 and Atp6v1c1 or Atp6v1d and Atp6v1h and Atp6v1f and Atp6v1g3 and Atp6v1c1 and Atp6v1a and Atp6v1e2 and Atp6v1b2 or Atp6v1d and Atp6v1f and Atp6v1b1 and Atp6v1g3 and Atp6v1h and Atp6v1e1 and Atp6v1c1 and Atp6v1a or Atp6v1d and Atp6v1h and Atp6v1f and Atp6v1e1 and Atp6v1c1 and Atp6v1b1 and Atp6v1a and Atp6v1g1 or Atp6v1d and Atp6v1f and Atp6v1b1 and Atp6v1a and Atp6v1h and Atp6v1e2 and Atp6v1g3 and Atp6v1c1 or Atp6v1d and Atp6v1f and Atp6v1e1 and Atp6v1c2 and Atp6v1b1 and Atp6v1a and Atp6v1h and Atp6v1g1 or Atp6v1d and Atp6v1h and Atp6v1g2 and Atp6v1f and Atp6v1e1 and Atp6v1c2 and Atp6v1a and Atp6v1b2 or Atp6v1d and Atp6v1g2 and Atp6v1f and Atp6v1b1 and Atp6v1h and Atp6v1e1 and Atp6v1c1 and Atp6v1a or Atp6v1d and Atp6v1f and Atp6v1b1 and Atp6v1a and Atp6v1h and Atp6v1g1 and Atp6v1e2 and Atp6v1c1 or Atp6v1d and Atp6v1f and Atp6v1c2 and Atp6v1g1 and Atp6v1e2 and Atp6v1h and Atp6v1a and Atp6v1b2 or Atp6v1d and Atp6v1g2 and Atp6v1f and Atp6v1b1 and Atp6v1e2 and Atp6v1h and Atp6v1a and Atp6v1c1 or Atp6v1d and Atp6v1h and Atp6v1f and Atp6v1e1 and Atp6v1c1 and Atp6v1g2 and Atp6v1b1 and Atp6v1a or Atp6v1d and Atp6v1h and Atp6v1f and Atp6v1b1 and Atp6v1a and Atp6v1e2 and Atp6v1g3 and Atp6v1c1 or Atp6v1d and Atp6v1f and Atp6v1c2 and Atp6v1g3 and Atp6v1e1 and Atp6v1a and Atp6v1h and Atp6v1b2 or Atp6v1d and Atp6v1h and Atp6v1f and Atp6v1b1 and Atp6v1a and Atp6v1g1 and Atp6v1e2 and Atp6v1c1 or Atp6v1d and Atp6v1g2 and Atp6v1f and Atp6v1b1 and Atp6v1e1 and Atp6v1a and Atp6v1h and Atp6v1c1 or Atp6v1d and Atp6v1f and Atp6v1b1 and Atp6v1g1 and Atp6v1h and Atp6v1e1 and Atp6v1a and Atp6v1c1 or Atp6v1d and Atp6v1f and Atp6v1g3 and Atp6v1e1 and Atp6v1a and Atp6v1h and Atp6v1b2 and Atp6v1c1 or Atp6v1d and Atp6v1f and Atp6v1g3 and Atp6v1c2 and Atp6v1a and Atp6v1h and Atp6v1e2 and Atp6v1b2 or Atp6v1d and Atp6v1f and Atp6v1g3 and Atp6v1e1 and Atp6v1c1 and Atp6v1a and Atp6v1h and Atp6v1b2 or Atp6v1d and Atp6v1f and Atp6v1g2 and Atp6v1c2 and Atp6v1b1 and Atp6v1a and Atp6v1h and Atp6v1e2 or Atp6v1d and Atp6v1g2 and Atp6v1f and Atp6v1e2 and Atp6v1h and Atp6v1c1 and Atp6v1a and Atp6v1b2 or Atp6v1d and Atp6v1h and Atp6v1f and Atp6v1a and Atp6v1g1 and Atp6v1e2 and Atp6v1c1 and Atp6v1b2 or Atp6v1d and Atp6v1h and Atp6v1f and Atp6v1e1 and Atp6v1c1 and Atp6v1a and Atp6v1g3 and Atp6v1b2 or Atp6v1d and Atp6v1h and Atp6v1f and Atp6v1c1 and Atp6v1g2 and Atp6v1b1 and Atp6v1a and Atp6v1e2 or Atp6v1d and Atp6v1g2 and Atp6v1f and Atp6v1e1 and Atp6v1c2 and Atp6v1b1 and Atp6v1a and Atp6v1h or Atp6v1d and Atp6v1g2 and Atp6v1f and Atp6v1c1 and Atp6v1b1 and Atp6v1a and Atp6v1h and Atp6v1e2 or Atp6v1d and Atp6v1f and Atp6v1g1 and Atp6v1h and Atp6v1e1 and Atp6v1c1 and Atp6v1a and Atp6v1b2 or Atp6v1d and Atp6v1f and Atp6v1c1 and Atp6v1g2 and Atp6v1b1 and Atp6v1a and Atp6v1h and Atp6v1e2 or Atp6v1d and Atp6v1h and Atp6v1f and Atp6v1c1 and Atp6v1g2 and Atp6v1a and Atp6v1e2 and Atp6v1b2 or Atp6v1d and Atp6v1h and Atp6v1f and Atp6v1a and Atp6v1e2 and Atp6v1g3 and Atp6v1c1 and Atp6v1b2 or Atp6v1d and Atp6v1f and Atp6v1g2 and Atp6v1h and Atp6v1e1 and Atp6v1c1 and Atp6v1a and Atp6v1b2 or Atp6v1d and Atp6v1g2 and Atp6v1f and Atp6v1b1 and Atp6v1e1 and Atp6v1c1 and Atp6v1a and Atp6v1h or Atp6v1d and Atp6v1h and Atp6v1f and Atp6v1e1 and Atp6v1g2 and Atp6v1b1 and Atp6v1a and Atp6v1c1 or Atp6v1d and Atp6v1f and Atp6v1c2 and Atp6v1b1 and Atp6v1g1 and Atp6v1e2 and Atp6v1h and Atp6v1a or Atp6v1d and Atp6v1f and Atp6v1g2 and Atp6v1b1 and Atp6v1e2 and Atp6v1h and Atp6v1a and Atp6v1c1 or Atp6v1d and Atp6v1h and Atp6v1g2 and Atp6v1f and Atp6v1c2 and Atp6v1a and Atp6v1e2 and Atp6v1b2 or Atp6v1d and Atp6v1h and Atp6v1f and Atp6v1g2 and Atp6v1a and Atp6v1e2 and Atp6v1c1 and Atp6v1b2 or Atp6v1d and Atp6v1f and Atp6v1h and Atp6v1a and Atp6v1e2 and Atp6v1b2 and Atp6v1g3 and Atp6v1c1 or Atp6v1d and Atp6v1g2 and Atp6v1f and Atp6v1e1 and Atp6v1c1 and Atp6v1a and Atp6v1h and Atp6v1b2 or Atp6v1d and Atp6v1f and Atp6v1b1 and Atp6v1g1 and Atp6v1e2 and Atp6v1h and Atp6v1a and Atp6v1c1 or Atp6v1d and Atp6v1f and Atp6v1g3 and Atp6v1e2 and Atp6v1h and Atp6v1c1 and Atp6v1a and Atp6v1b2 or Atp6v1d and Atp6v1f and Atp6v1g1 and Atp6v1e2 and Atp6v1h and Atp6v1a and Atp6v1b2 and Atp6v1c1 or Atp6v1d and Atp6v1f and Atp6v1g1 and Atp6v1h and Atp6v1e1 and Atp6v1a and Atp6v1b2 and Atp6v1c1 or Atp6v1d and Atp6v1h and Atp6v1g2 and Atp6v1f and Atp6v1e1 and Atp6v1c1 and Atp6v1b1 and Atp6v1a or Atp6v1d and Atp6v1f and Atp6v1c1 and Atp6v1b1 and Atp6v1a and Atp6v1h and Atp6v1g1 and Atp6v1e2 or Atp6v1d and Atp6v1f and Atp6v1g3 and Atp6v1b1 and Atp6v1e1 and Atp6v1c1 and Atp6v1a and Atp6v1h or Atp6v1d and Atp6v1f and Atp6v1c2 and Atp6v1g2 and Atp6v1e1 and Atp6v1a and Atp6v1h and Atp6v1b2 or Atp6v1d and Atp6v1h and Atp6v1f and Atp6v1e1 and Atp6v1g2 and Atp6v1c2 and Atp6v1b1 and Atp6v1a or Atp6v1d and Atp6v1h and Atp6v1f and Atp6v1c2 and Atp6v1a and Atp6v1e2 and Atp6v1g3 and Atp6v1b2 or Atp6v1d and Atp6v1g2 and Atp6v1f and Atp6v1c2 and Atp6v1b1 and Atp6v1a and Atp6v1h and Atp6v1e2 or Atp6v1d and Atp6v1h and Atp6v1f and Atp6v1c1 and Atp6v1b1 and Atp6v1a and Atp6v1e2 and Atp6v1g3 or Atp6v1d and Atp6v1h and Atp6v1f and Atp6v1g3 and Atp6v1c2 and Atp6v1a and Atp6v1e2 and Atp6v1b2 or Atp6v1d and Atp6v1f and Atp6v1c2 and Atp6v1b1 and Atp6v1a and Atp6v1h and Atp6v1e2 and Atp6v1g3 or Atp6v1d and Atp6v1g2 and Atp6v1f and Atp6v1e2 and Atp6v1h and Atp6v1a and Atp6v1b2 and Atp6v1c1 or Atp6v1d and Atp6v1h and Atp6v1f and Atp6v1e1 and Atp6v1c1 and Atp6v1b1 and Atp6v1a and Atp6v1g3 or Atp6v1d and Atp6v1h and Atp6v1f and Atp6v1e1 and Atp6v1c2 and Atp6v1a and Atp6v1g1 and Atp6v1b2 or Atp6v1d and Atp6v1h and Atp6v1f and Atp6v1e1 and Atp6v1c2 and Atp6v1b1 and Atp6v1a and Atp6v1g3 or Atp6v1d and Atp6v1f and Atp6v1b1 and Atp6v1g1 and Atp6v1h and Atp6v1e1 and Atp6v1c1 and Atp6v1a or Atp6v1d and Atp6v1f and Atp6v1c2 and Atp6v1a and Atp6v1h and Atp6v1e2 and Atp6v1g3 and Atp6v1b2 or Atp6v1d and Atp6v1f and Atp6v1c1 and Atp6v1b1 and Atp6v1a and Atp6v1h and Atp6v1e2 and Atp6v1g3 or Atp6v1d and Atp6v1f and Atp6v1g3 and Atp6v1e1 and Atp6v1a and Atp6v1h and Atp6v1b2 and Atp6v1c1 or Atp6v1d and Atp6v1f and Atp6v1g2 and Atp6v1h and Atp6v1e1 and Atp6v1a and Atp6v1b2 and Atp6v1c1 or Atp6v1d and Atp6v1h and Atp6v1g2 and Atp6v1f and Atp6v1e1 and Atp6v1c1 and Atp6v1a and Atp6v1b2 or Atp6v1d and Atp6v1h and Atp6v1f and Atp6v1e1 and Atp6v1a and Atp6v1g3 and Atp6v1c1 and Atp6v1b2)

164. ADP/ATP transporter, mitochondrial, EC 2.7.4.6
   ADP [cytoplasm] + ATP [mitochondrion] <=> ADP [mitochondrion] + ATP [cytoplasm]
   Genes: (Slc25a4) or (Slc25a5) or (Gm5560)

165. ATP diffusion in nucleus
   ATP [cytoplasm] <=> ATP [nucleus]

166. ATP transporter, peroxisomal
   ATP [cytoplasm] <=> ATP [peroxisome]

167. Beta-alanine transport, mitochondria
   beta-Alanine [cytoplasm] <=> beta-Alanine [mitochondrion]

168. (R)-3-Hydroxybutanoate transport via H+ symport
   (R)-3-Hydroxybutanoate [extracellular] + H+ [extracellular] <=> (R)-3-Hydroxybutanoate [cytoplasm] + H+ [cytoplasm]

169. (R)-3-Hydroxybutanoate mitochondrial transport via H+ symport
   (R)-3-Hydroxybutanoate [cytoplasm] + H+ [cytoplasm] <=> (R)-3-Hydroxybutanoate [mitochondrion] + H+ [mitochondrion]

170. BTNt2
   Biotin [extracellular] + H+ [extracellular] <=> Biotin [cytoplasm] + H+ [cytoplasm]
   Genes: Slc16a1

171. Biotin uptake (antiport)
   Biotin [extracellular] + H+ [cytoplasm] => Biotin [cytoplasm] + H+ [extracellular]
   Genes: Slc19a3

172. CGMP transport (ATP-dependent)
   3;5-Cyclic GMP [cytoplasm] + ATP [cytoplasm] + H2O [cytoplasm] => 3;5-Cyclic GMP [extracellular] + ADP [cytoplasm] + H+ [cytoplasm] + Phosphate [cytoplasm]
   Genes: (Abcc4) or (Abcc5) or (Abcc5)

173. Choline intracellular transport
   Choline [endoplasmic_reticulum] <=> Choline [cytoplasm]

174. Choline transport via diffusion (cytosol to mitochondria)
   Choline [cytoplasm] <=> Choline [mitochondrion]

175. Choline transport, nuclear through pores
   Choline [cytoplasm] <=> Choline [nucleus]

176. Choline uniport
   Choline [extracellular] <=> Choline [cytoplasm]
   Genes: (Slc22a2) or (Slc22a5) or (Slc22a2)

177. Cholesterol intracellular transport
   Cholesterol [endoplasmic_reticulum] <=> Cholesterol [mitochondrion]

178. Cholesterol intracellular transport
   Cholesterol [cytoplasm] <=> Cholesterol [mitochondrion]

179. Fatty acid intracellular transport
   clupanodonyl CoA [cytoplasm] <=> clupanodonyl CoA [peroxisome]

180. CO2 transporter via diffusion
   CO2 [extracellular] <=> CO2 [cytoplasm]

181. CO2 endoplasmic reticular transport via diffusion
   CO2 [cytoplasm] <=> CO2 [endoplasmic_reticulum]

182. CO2 transport  diffusion   mitochondrial
   CO2 [cytoplasm] <=> CO2 [mitochondrion]

183. CO2 peroxisomal transport
   CO2 [cytoplasm] <=> CO2 [peroxisome]

184. COAtm
   CoA [cytoplasm] <=> CoA [mitochondrion]
   Genes: Slc25a16

185. Coenzyme A transport  nuclear
   CoA [cytoplasm] <=> CoA [nucleus]

186. Coenzyme A transport, peroxisomal
   CoA [cytoplasm] <=> CoA [peroxisome]

187. CO transporter via diffusion
   Carbon monoxide [cytoplasm] <=> Carbon monoxide [extracellular]

188. CREATt4(2)r
   Creatine [extracellular] + 2 Sodium [extracellular] <=> Creatine [cytoplasm] + 2 Sodium [cytoplasm]
   Genes: (Slc6a8) or (S0001)

189. L carnitine reversible transport
   L-Carnitine [extracellular] <=> L-Carnitine [cytoplasm]
   Genes: Slc22a5

190. Carnitine-propcarnitine carrier, peroxisomal
   L-Carnitine [cytoplasm] + propionyl-carnitine [peroxisome] => L-Carnitine [peroxisome] + propionyl-carnitine [cytoplasm]

191. Carnitine acetylcarnitine carrier  peroxisomal
   O-Acetylcarnitine [peroxisome] + L-Carnitine [cytoplasm] => O-Acetylcarnitine [cytoplasm] + L-Carnitine [peroxisome]

192. O acetylcarnintine transport into mitochondria via diffusion
   O-Acetylcarnitine [cytoplasm] => O-Acetylcarnitine [mitochondrion]
   Genes: Slc25a20

193. L carnitine transport out of mitochondria via diffusion
   L-Carnitine [mitochondrion] => L-Carnitine [cytoplasm]
   Genes: Slc25a20

194. L-carnitine inward transport by Na+ symport
   L-Carnitine [extracellular] + Sodium [extracellular] => L-Carnitine [cytoplasm] + Sodium [cytoplasm]
   Genes: Slc22a5

195. CTP diffusion in nucleus
   CTP [cytoplasm] <=> CTP [nucleus]

196. Cytidine facilated transport in cytosol
   Cytidine [extracellular] <=> Cytidine [cytoplasm]
   Genes: (Slc29a2) or (Slc29a1)

197. Cytidine transport in via sodium symport
   Cytidine [extracellular] + Sodium [extracellular] => Cytidine [cytoplasm] + Sodium [cytoplasm]
   Genes: (Slc28a1) or (Slc28a1) or (Slc28a3)

198. Cytidine transport (1:2 Na/cytd cotransport)
   Cytidine [extracellular] + 2 Sodium [extracellular] => Cytidine [cytoplasm] + 2 Sodium [cytoplasm]
   Genes: Slc28a3

199. Deoxyadenosine transport via diffusion
   Deoxyadenosine [extracellular] <=> Deoxyadenosine [cytoplasm]

200. DATP diffusion in nucleus
   dATP [cytoplasm] <=> dATP [nucleus]

201. Fatty acid intracellular transport
   docosa-4;7;10;13;16-pentaenoyl coenzyme A [cytoplasm] <=> docosa-4;7;10;13;16-pentaenoyl coenzyme A [peroxisome]

202. DCTP diffusion in nucleus
   dCTP [cytoplasm] <=> dCTP [nucleus]

203. Deoxycytidine transport via diffusion
   Deoxycytidine [extracellular] <=> Deoxycytidine [cytoplasm]

204. Deoyguanosine transport in mitochondria
   Deoxyguanosine [cytoplasm] <=> Deoxyguanosine [mitochondrion]

205. Dehydroascorbate transport (uniport)
   Dehydroascorbate [extracellular] <=> Dehydroascorbate [cytoplasm]
   Genes: (Slc2a3) or (Slc2a1) or (Slc2a4)

206. Dihydrofolate reversible lysosomal transport
   7;8-Dihydrofolate [cytoplasm] <=> 7;8-Dihydrofolate [lysosome]

207. Dihydrofolate reversible mitochondrial transport
   7;8-Dihydrofolate [cytoplasm] <=> 7;8-Dihydrofolate [mitochondrion]

208. DIDP nuclear transport
   dIDP [cytoplasm] <=> dIDP [nucleus]

209. Deoxyinosine transport via diffusion
   Deoxyinosine [extracellular] <=> Deoxyinosine [cytoplasm]

210. DITP nuclear transport
   dITP [cytoplasm] <=> dITP [nucleus]

211. Dimethylglycine transport via diffusion (cytosol to mitochondria)
   N;N-Dimethylglycine [cytoplasm] <=> N;N-Dimethylglycine [mitochondrion]

212. DNAD transport, nuclear trhough pore
   Deamino-NAD+ [cytoplasm] <=> Deamino-NAD+ [nucleus]

213. DATP transport via ATP antiport
   ATP [mitochondrion] + dATP [cytoplasm] => ATP [cytoplasm] + dATP [mitochondrion]
   Genes: Slc25a19

214. DUTP transport via ATP antiport
   ATP [mitochondrion] + dUTP [cytoplasm] => ATP [cytoplasm] + dUTP [mitochondrion]
   Genes: Slc25a19

215. DUMP nuclear transport
   dUMP [cytoplasm] <=> dUMP [nucleus]

216. Deoxyuridine transport via diffusion
   Deoxyuridine [extracellular] <=> Deoxyuridine [cytoplasm]

217. Deoxyuridine  transport in nucleus
   Deoxyuridine [cytoplasm] <=> Deoxyuridine [nucleus]

218. D lactate transport via proton symport
   H+ [extracellular] + D-Lactate [extracellular] <=> H+ [cytoplasm] + D-Lactate [cytoplasm]
   Genes: (Slc16a7) or (Slc16a8) or (Slc16a1) or (Slc16a3)

219. Fatty acid transport via diffusion
   elaidic acid [extracellular] <=> elaidic acid [cytoplasm]

220. Estradiol intracellular transport
   Estradiol [endoplasmic_reticulum] <=> Estradiol [cytoplasm]

221. Estrone intracellular transport
   Estrone [endoplasmic_reticulum] <=> Estrone [cytoplasm]

222. FADH2 transporter, endoplasmic reticulum
   FADH2 [cytoplasm] => FADH2 [endoplasmic_reticulum]

223. FADH2 transport, glyoxysome
   FADH2 [cytoplasm] <=> FADH2 [peroxisome]

224. FAD transporter, endoplasmic reticulum
   FAD [endoplasmic_reticulum] => FAD [cytoplasm]

225. FAD transport by free diffusion, glyoxysome
   FAD [cytoplasm] <=> FAD [peroxisome]

226. Formaldehyde transport via diffusion (lysosomall)
   Formaldehyde [lysosome] <=> Formaldehyde [cytoplasm]

227. Formaldehyde transport via diffusion (mitochondrial)
   Formaldehyde [mitochondrion] <=> Formaldehyde [cytoplasm]

228. Iron (II) transport
   Fe2+ [cytoplasm] + H+ [cytoplasm] => Fe2+ [mitochondrion] + H+ [mitochondrion]

229. FORt2m
   Formate [mitochondrion] <=> Formate [cytoplasm]

230. FOR transporter, endoplasmic reticulum
   Formate [cytoplasm] <=> Formate [endoplasmic_reticulum]

231. Lipid, flip-flop intracellular transport
   Farnesyl diphosphate [peroxisome] <=> Farnesyl diphosphate [endoplasmic_reticulum]

232. Glucose 6 phosphate endoplasmic reticular transport via diffusion
   D-Glucose 6-phosphate [cytoplasm] <=> D-Glucose 6-phosphate [endoplasmic_reticulum]
   Genes: Slc37a4

233. Galactose transport (uniport)
   D-Galactose [extracellular] <=> D-Galactose [cytoplasm]
   Genes: (Slc2a8) or (Slc2a1) or (Slc2a3) or (Slc2a2) or (Slc2a10)

234. Glucosamine transport (uniport)
   D-Glucosamine [extracellular] <=> D-Glucosamine [cytoplasm]
   Genes: (Slc2a1) or (Slc2a4) or (Slc2a2)

235. D-glucurono-6,3-lactone transport, endoplasmic reticulum
   D-glucurono-6;3-lactone [cytoplasm] <=> D-glucurono-6;3-lactone [endoplasmic_reticulum]

236. Glucuronate endoplasmic reticular transport
   D-Glucuronate [cytoplasm] => D-Glucuronate [endoplasmic_reticulum]

237. Glucuronate transport into lysososme
   D-Glucuronate [cytoplasm] + H+ [cytoplasm] <=> D-Glucuronate [lysosome] + H+ [lysosome]
   Genes: Slc17a5

238. Glutamate transport, lysosomal
   L-Glutamate [lysosome] => L-Glutamate [cytoplasm]

239. Aspartate-glutamate mitochondrial shuttle
   L-Aspartate [mitochondrion] + L-Glutamate [cytoplasm] + H+ [cytoplasm] <=> L-Aspartate [cytoplasm] + L-Glutamate [mitochondrion] + H+ [mitochondrion]
   Genes: (Slc25a12) or (Slc25a13)

240. Cysteinesulfinate-aspartate mitochondrial shuttle
   3-Sulfino-L-alanine [mitochondrion] + L-Aspartate [cytoplasm] <=> 3-Sulfino-L-alanine [cytoplasm] + L-Aspartate [mitochondrion]
   Genes: (Slc25a13) or (Slc25a12)

241. Amino acid transporter (glu-L), mitochondrial
   L-Glutamate [cytoplasm] + H+ [cytoplasm] <=> L-Glutamate [mitochondrion] + H+ [mitochondrion]
   Genes: (Slc25a18) or (Slc25a12) or (Slc25a22) or (Slc25a13)

242. L-cystine/L-glutamate exchanger
   L-Cystine [extracellular] + L-Glutamate [cytoplasm] => L-Cystine [cytoplasm] + L-Glutamate [extracellular]
   Genes: Slc7a11 and Slc3a2

243. Glyoxylate transport  peroxisomal
   Glyoxylate [cytoplasm] <=> Glyoxylate [peroxisome]

244. GLYBt4(2)r
   Glycine betaine [extracellular] + 2 Sodium [extracellular] <=> Glycine betaine [cytoplasm] + 2 Sodium [cytoplasm]
   Genes: Slc6a12

245. Glycine betaine transport via diffusion (mitochondria to cytosol)
   Glycine betaine [mitochondrion] <=> Glycine betaine [cytoplasm]

246. Glycolate transport, glyoxysome
   Glycolate [cytoplasm] => Glycolate [peroxisome]

247. Guanosine facilated transport in cytosol
   Guanosine [extracellular] <=> Guanosine [cytoplasm]
   Genes: (Slc29a2) or (Slc29a1)

248. Guanosine transport in via sodium symport
   Guanosine [extracellular] + Sodium [extracellular] => Guanosine [cytoplasm] + Sodium [cytoplasm]
   Genes: (Slc28a2) or (Slc28a3)

249. Guanosine transport in via sodium (1:2) symport
   Guanosine [extracellular] + 2 Sodium [extracellular] => Guanosine [cytoplasm] + 2 Sodium [cytoplasm]
   Genes: Slc28a3

250. Gulonolactone endoplasmic reticular transport
   L-Gulono-1;4-lactone [cytoplasm] => L-Gulono-1;4-lactone [endoplasmic_reticulum]

251. L-gulonate endoplasmic reticular export
   L-Gulonate [endoplasmic_reticulum] => L-Gulonate [cytoplasm]

252. Hydrogen peroxide transport via diffusion
   Hydrogen peroxide [extracellular] <=> Hydrogen peroxide [cytoplasm]

253. Hydrogen peroxide lysosomal transport via diffusion
   Hydrogen peroxide [cytoplasm] <=> Hydrogen peroxide [lysosome]